One subsystem of Path2Models BMID000000141377, a genome-scale metabolic model of Streptococcus suis (strain 98HAH33): 22 reactions and 37 genes.
The model assigns no subsystems; reactions are grouped by the KEGG pathway of their KEGG reaction, so a group may be only a fragment of its pathway. Arrows are two-way because the pipeline did not curate directions.

- beta-D-fructofuranose 6-phosphate(2-) <=> alpha-D-glucose 6-phosphate(2-) in the intracellular. alpha-D-Glucose 6-phosphate ketol-isomerase (EC 5.3.1.9), encoded by SSU98_2051 or MetaCyc_GI2E_1445_MONOMER or MetaCyc_GI2E_2109_MONOMER.
- alpha-D-glucose 6-phosphate(2-) <=> alpha-D-glucose 1-phosphate(2-) in the intracellular. alpha-D-Glucose 1-phosphate 1,6-phosphomutase (EC 5.4.2.10, 5.4.2.2, 5.4.2.5, 5.4.2.6, 5.4.2.8), encoded by SSU98_0687 or MetaCyc_GI2E_737_MONOMER.
- H(+) + diphosphate(3-) + UDP-D-glucose(2-) <=> H(+) + UTP (3-) + alpha-D-glucose 1-phosphate(2-) in the intracellular. UTP:alpha-D-glucose-1-phosphate uridylyltransferase (EC 2.7.7.9), encoded by SSU98_2041 or MetaCyc_GI2E_2099_MONOMER.
- H(+) + ATP + alpha-D-glucose 1-phosphate(2-) <=> diphosphate(3-) + ADP-D-glucose in the intracellular. ATP:alpha-D-glucose-1-phosphate adenylyltransferase (EC 2.7.7.27), encoded by SSU98_1025 or MetaCyc_GI2E_1078_MONOMER or MetaCyc_GI2E_1079_MONOMER or MetaCyc_GI2E_1080_MONOMER.
- linear maltodextrin + ADP <=> ADP-D-glucose + linear maltodextrin in the intracellular. ADP-glucose:1,4-alpha-D-glucan 4-alpha-D-glucosyltransferase (EC 2.4.1.21), encoded by SSU98_1028.
- linear maltodextrin <=> starch in the intracellular. 1,4-alpha-D-Glucan:1,4-alpha-D-glucan 6-alpha-D-(1,4-alpha-D-glucano)-transferase (EC 2.4.1.18), encoded by SSU98_1029 or SSU98_1030.
- linear maltodextrin + alpha-D-glucose 1-phosphate(2-) <=> starch + phosphate in the intracellular. 1,4-alpha-D-Glucan:orthophosphate alpha-D-glucosyltransferase (EC 2.4.1.1), encoded by SSU98_0380 or SSU98_1452.
- maltose <=> D-glucopyranose + linear maltodextrin in the intracellular. 1,4-alpha-D-Glucan:1,4-alpha-D-glucan 4-alpha-D-glycosyltransferase (EC 2.4.1.25), encoded by SSU98_0379 or SSU98_2134.
- H2O + alpha,alpha-trehalose 6-phosphate(2-) <=> D-glucopyranose + beta-D-glucose 6-phosphate(2-) in the intracellular. alpha,alpha-Trehalose-6-phosphate phosphoglucohydrolase (EC 3.2.1.122, 3.2.1.93), encoded by SSU98_0227.
- H(+) + alpha-D-glucose 6-phosphate(2-) + ADP <=> ATP + alpha-D-glucose in the intracellular. ATP:alpha-D-glucose 6-phosphotransferase (EC 2.7.1.1, 2.7.1.2), encoded by SSU98_0832.
- sucrose + H2O <=> beta-D-fructofuranose + alpha-D-glucose in the intracellular. sucrose alpha-glucohydrolase (EC 3.2.1.20, 3.2.1.21, 3.2.1.22, 3.2.1.26, 3.2.1.48), encoded by SSU98_1352 or SSU98_1822 or MetaCyc_GI2E_1405_MONOMER or MetaCyc_GI2E_1878_MONOMER.
- H2O + D-glucoside <=> a primary alcohol + alpha-D-glucose in the intracellular. D-Glucoside glucohydrolase (EC 3.2.1.21), encoded by SSU98_2081 or SSU98_2082 or SSU98_2147 or SSU98_2149.
- acceptor beta-D-glucuronoside + H2O <=> D-glucopyranuronate + a primary alcohol in the intracellular. beta-D-glucuronoside glucuronosohydrolase (EC 3.2.1.31), encoded by SSU98_1179 or SSU98_1180.
- maltose + H2O <=> 2 alpha-D-glucose in the intracellular. maltose glucohydrolase (EC 3.2.1.20), encoded by SSU98_0379 or SSU98_2134.
- H2O + alpha-D-glucose 6-phosphate(2-) <=> phosphate + alpha-D-glucose in the intracellular. alpha-D-Glucose 6-phosphate phosphohydrolase (EC 3.1.3.9), encoded by SSU98_0832.
- H(+) + ADP + beta-D-fructofuranose 6-phosphate(2-) <=> beta-D-fructofuranose + ATP in the intracellular. ATP:D-fructose 6-phosphotransferase (EC 2.7.1.1, 2.7.1.4), encoded by SSU98_1820 or MetaCyc_GI2E_1876_MONOMER.
- H2O + Sucrose 6-phosphate <=> beta-D-fructofuranose + alpha-D-glucose 6-phosphate(2-) in the intracellular. Sucrose 6-phosphate fructohydrolase (EC 3.2.1.26, 3.2.1.-), encoded by SSU98_1352 or SSU98_1822.
- H2O + cellobiose <=> 2 beta-D-glucose in the intracellular. cellobiose glucohydrolase (EC 3.2.1.21), encoded by SSU98_2081 or SSU98_2082 or SSU98_2147 or SSU98_2149.
- H2O + Cellulose <=> beta-D-glucose + Cellulose in the intracellular. 1,4-beta-D-Glucan glucohydrolase (EC 3.2.1.21), encoded by SSU98_2081 or SSU98_2082 or SSU98_2147 or SSU98_2149.
- 2 H(+) + Sucrose 6-phosphate + Protein histidine <=> sucrose + Protein N(pi)-phospho-L-histidine in the intracellular. protein-Npi-phospho-L-histidine:sugar phosphotransferase (EC 2.7.1.69), encoded by SSU98_1821 or SSU98_1936 or SSU98_1937.
- 2 H(+) + alpha,alpha-trehalose 6-phosphate(2-) + Protein histidine <=> alpha,alpha-trehalose + Protein N(pi)-phospho-L-histidine in the intracellular. R02780 (EC 2.7.1.69), encoded by SSU98_0228 or SSU98_0384.
- 2 H(+) + maltose 6'-phosphate(2-) + Protein histidine <=> maltose + Protein N(pi)-phospho-L-histidine in the intracellular. Protein-N(pai)-phosphohistidine:sugar N(pai)-phosphotransferase (EC 2.7.1.69), encoded by SSU98_0384.

Genes: SSU98_2051, MetaCyc_GI2E_1445_MONOMER, MetaCyc_GI2E_2109_MONOMER, SSU98_0687, MetaCyc_GI2E_737_MONOMER, SSU98_0832, SSU98_1179, SSU98_1180, SSU98_2041, MetaCyc_GI2E_2099_MONOMER, SSU98_1820, MetaCyc_GI2E_1876_MONOMER, SSU98_2081, SSU98_2082, SSU98_2147, SSU98_2149, SSU98_1352, SSU98_1822, MetaCyc_GI2E_1405_MONOMER, MetaCyc_GI2E_1878_MONOMER, SSU98_1821, SSU98_1936, SSU98_1937, SSU98_1025, MetaCyc_GI2E_1078_MONOMER, MetaCyc_GI2E_1079_MONOMER, MetaCyc_GI2E_1080_MONOMER, SSU98_1029, SSU98_1030, SSU98_0227, SSU98_0380, SSU98_1452, SSU98_0379, SSU98_2134, SSU98_1028, SSU98_0228, SSU98_0384

Subsystem: Starch and sucrose metabolism